A KEGG organism pathway
Organism: Parasteatoda tepidariorum (common house spider) (Eukaryotes > Animals > other Arthropods > Chelicerates) (part 3 of 9)
Genes are placed on KEGG's reference pathway by orthology. The organism may not use every step.

## Reaction sequence 28
1. D-Galactose <=> alpha-D-Galactose (R10619, EC 5.1.3.3). Catalysed by aldose 1-epimerase: 107456018.
2. alpha-D-Galactose <=> alpha-D-Galactose 1-phosphate. ATP + alpha-D-Galactose <=> ADP + alpha-D-Galactose 1-phosphate (R01092, EC 2.7.1.6). Catalysed by galactokinase: 107452728.
3. alpha-D-Galactose 1-phosphate + UDP-glucose <=> UDP-alpha-D-galactose + D-Glucose 1-phosphate. UDP-glucose + alpha-D-Galactose 1-phosphate <=> D-Glucose 1-phosphate + UDP-alpha-D-galactose (R00955, EC 2.7.7.12). Catalysed by UDPglucose--hexose-1-phosphate uridylyltransferase: Galt (107448462).
4. UDP-alpha-D-galactose <=> UDP-glucose. UDP-glucose <=> UDP-alpha-D-galactose (R00291, EC 5.1.3.2). Catalysed by UDP-glucose 4-epimerase: Gale (107451283), 107456512.

## Reaction sequence 29 (genes listed for only part of it)
1. Dermatan sulfate <=> (GalNAc)2 (GlcA)1 (LIdoA)1 (S)3. Reaction R07820. No gene is listed for this step.
2. (GalNAc)2 (GlcA)1 (LIdoA)1 (S)3 <=> (GalNAc)2 (GlcA)1 (LIdoA)1 (S)2. G13041 + H2O <=> G13042 + Sulfate (R07821, EC 3.1.6.13). Catalysed by iduronate 2-sulfatase: 107436780, 107441331.
3. (GalNAc)2 (GlcA)1 (LIdoA)1 (S)2 <=> (GalNAc)2 (GlcA)1 (S)2. G13042 + H2O <=> G12336 + L-Iduronic acid (R07822, EC 3.2.1.76). Catalysed by L-iduronidase: Idua (107455475).
4. (GalNAc)2 (GlcA)1 (S)2 <=> (GalNAc)2 (GlcA)1 (S)1. G12336 + H2O <=> G13043 + Sulfate (R07823, EC 3.1.6.12). Catalysed by arylsulfatase B: 107437881, 107457152.
5. (GalNAc)2 (GlcA)1 (S)1 <=> DWA-2. G13043 + H2O <=> DWA-2 + N-Acetylgalactosamine (R07824, EC 3.2.1.35). Catalysed by hyaluronoglucosaminidase: 107451035.

## Reaction sequence 30
1. Acetyl-CoA <=> Malonyl-CoA. ATP + Acetyl-CoA + HCO3- <=> ADP + Orthophosphate + Malonyl-CoA (R00742, EC 6.4.1.2). Catalysed by acetyl-CoA carboxylase / biotin carboxylase 1: ACC (107449161).
2. Malonyl-CoA <=> Malonyl-[acyl-carrier protein]. Malonyl-CoA + Acyl-carrier protein <=> CoA + Malonyl-[acyl-carrier protein] (R01626, EC 2.3.1.39, 2.3.1.85). Catalysed by [acyl-carrier-protein] S-malonyltransferase: beg (107439314), 107442008; fatty acid synthase, animal type: 107439709, 107441937, 107446508, 107447920, 107451272, 107454900.
3. From the substrate of step 1: Acetyl-CoA <=> Acetyl-[acyl-carrier protein]. Acetyl-CoA + Acyl-carrier protein <=> CoA + Acetyl-[acyl-carrier protein] (R01624, EC 2.3.1.85). Catalysed by fatty acid synthase, animal type: 107439709, 107441937, 107446508, 107447920, 107451272, 107454900.
4. Acetyl-[acyl-carrier protein] + Malonyl-[acyl-carrier protein] <=> Acetoacetyl-[acp]. Reaction R04355 (107439709, 107441937, 107446508, 107447920, 107451272, 107454900, 107450491), as in step 1 of reaction sequence 1.

## Reaction sequence 31
1. sn-Glycerol 3-phosphate <=> 1-Acyl-sn-glycerol 3-phosphate. sn-Glycerol 3-phosphate + Acyl-CoA <=> 1-Acyl-sn-glycerol 3-phosphate + CoA (R00851, EC 2.3.1.15). Catalysed by glycerol-3-phosphate O-acyltransferase 1/2: 107455119; glycerol-3-phosphate O-acyltransferase 3/4: 107442699, Gpat4 (107449626).
2. 1-Acyl-sn-glycerol 3-phosphate <=> Phosphatidate. Phosphatidate + CoA <=> 1-Acyl-sn-glycerol 3-phosphate + Acyl-CoA (R02241, EC 2.3.1.51). Catalysed by lysophosphatidate acyltransferase: 107449017; lysophospholipid acyltransferase 1/2: oys (107447564); lysophosphatidic acid acyltransferase / lysophosphatidylinositol acyltransferase: 107451601; lysophosphatidiate acyltransferase: 107454075.
3. Phosphatidate <=> 1,2-Diacyl-sn-glycerol. Phosphatidate + H2O <=> 1,2-Diacyl-sn-glycerol + Orthophosphate (R02239, EC 3.1.3.4). Catalysed by phospholipid phosphatase: 107436617, 107439322, 107439323, 107444236, 107449937, 107450641; phosphatidate phosphatase LPIN: Lpin (107448508).
4. 1,2-Diacyl-sn-glycerol <=> Triacylglycerol. Triacylglycerol + CoA <=> 1,2-Diacyl-sn-glycerol + Acyl-CoA (R02251, EC 2.3.1.20). Catalysed by diacylglycerol O-acyltransferase 1: mdy (107450283).

## Reaction sequence 32
1. D-Fructose 6-phosphate <=> D-Glucosamine 6-phosphate. L-Glutamine + D-Fructose 6-phosphate <=> L-Glutamate + D-Glucosamine 6-phosphate (R00768, EC 2.6.1.16). Catalysed by glutamine---fructose-6-phosphate transaminase (isomerizing): 107450521.
2. D-Glucosamine 6-phosphate <=> N-Acetyl-D-glucosamine 6-phosphate. Acetyl-CoA + D-Glucosamine 6-phosphate <=> CoA + N-Acetyl-D-glucosamine 6-phosphate (R02058, EC 2.3.1.4). Catalysed by glucosamine-phosphate N-acetyltransferase: Gnpnat (107457437).
3. N-Acetyl-D-glucosamine 6-phosphate <=> N-Acetyl-alpha-D-glucosamine 1-phosphate (R08193, EC 5.4.2.3). Catalysed by phosphoacetylglucosamine mutase: nst (107456870).
4. N-Acetyl-alpha-D-glucosamine 1-phosphate <=> UDP-N-acetyl-alpha-D-glucosamine. UTP + N-Acetyl-alpha-D-glucosamine 1-phosphate <=> Diphosphate + UDP-N-acetyl-alpha-D-glucosamine (R00416, EC 2.7.7.23). Catalysed by UDP-N-acetylglucosamine/UDP-N-acetylgalactosamine diphosphorylase: mmy (107446185).

## Reaction sequence 33
1. L-Ornithine <=> L-Glutamate 5-semialdehyde. L-Ornithine + 2-Oxoglutarate <=> L-Glutamate 5-semialdehyde + L-Glutamate (R00667, EC 2.6.1.13). Catalysed by ornithine--oxo-acid transaminase: Oat (107454513).
2. L-Glutamate 5-semialdehyde <=> (S)-1-Pyrroline-5-carboxylate. L-Glutamate 5-semialdehyde <=> (S)-1-Pyrroline-5-carboxylate + H2O (R03314). Non-enzymatic.
3. (S)-1-Pyrroline-5-carboxylate <=> L-Proline. L-Proline + NAD+ <=> (S)-1-Pyrroline-5-carboxylate + NADH + H+ (R01248, EC 1.5.1.2). Catalysed by pyrroline-5-carboxylate reductase: 107452833, 107452841. Alternatively: L-Proline + NADP+ <=> (S)-1-Pyrroline-5-carboxylate + NADPH + H+ (R01251, EC 1.5.1.2). Catalysed by pyrroline-5-carboxylate reductase: 107452833, 107452841.
4. L-Proline <=> (S)-1-Pyrroline-5-carboxylate. L-Proline + Quinone <=> (S)-1-Pyrroline-5-carboxylate + Hydroquinone (R01253, EC 1.5.5.2). Catalysed by proline dehydrogenase: 107445362, 107456178.

## Reaction sequence 34
1. 3-Phospho-D-glycerate <=> 3-Phosphonooxypyruvate. 3-Phospho-D-glycerate + NAD+ <=> 3-Phosphonooxypyruvate + NADH + H+ (R01513, EC 1.1.1.95). Catalysed by D-3-phosphoglycerate dehydrogenase / 2-oxoglutarate reductase: 107440966.
2. 3-Phosphonooxypyruvate <=> O-Phospho-L-serine. O-Phospho-L-serine + 2-Oxoglutarate <=> 3-Phosphonooxypyruvate + L-Glutamate (R04173, EC 2.6.1.52). Catalysed by phosphoserine aminotransferase: 107447972.
3. O-Phospho-L-serine <=> L-Serine. O-Phospho-L-serine + H2O <=> L-Serine + Orthophosphate (R00582, EC 3.1.3.3). Catalysed by phosphoserine phosphatase: 107440728, 107441439.

## Reaction sequence 35
1. L-Glutamate <=> 4-Aminobutanoate. L-Glutamate <=> 4-Aminobutanoate + CO2 (R00261, EC 4.1.1.15). Catalysed by glutamate decarboxylase: Gad1 (107447908).
2. 4-Aminobutanoate <=> Succinate semialdehyde. 4-Aminobutanoate + 2-Oxoglutarate <=> Succinate semialdehyde + L-Glutamate (R01648, EC 2.6.1.19). Catalysed by 4-aminobutyrate aminotransferase / (S)-3-amino-2-methylpropionate transaminase: Gabat (107451243).
3. Succinate semialdehyde <=> Succinate. Succinate semialdehyde + NAD+ + H2O <=> Succinate + NADH + H+ (R00713, EC 1.2.1.24). Catalysed by succinate-semialdehyde dehydrogenase: Ssadh (107442269).

## Reaction sequence 36
1. Dimethylallyl diphosphate + Isopentenyl diphosphate <=> Geranyl diphosphate. Dimethylallyl diphosphate + Isopentenyl diphosphate <=> Diphosphate + Geranyl diphosphate (R01658, EC 2.5.1.1). Catalysed by farnesyl diphosphate synthase: Fpps (107450203); geranylgeranyl diphosphate synthase, type III: qm (107441872).
2. Geranyl diphosphate + Isopentenyl diphosphate <=> trans,trans-Farnesyl diphosphate. Geranyl diphosphate + Isopentenyl diphosphate <=> Diphosphate + trans,trans-Farnesyl diphosphate (R02003, EC 2.5.1.10). Catalysed by farnesyl diphosphate synthase: Fpps; geranylgeranyl diphosphate synthase, type III: qm.
3. trans,trans-Farnesyl diphosphate + Isopentenyl diphosphate <=> Geranylgeranyl diphosphate. trans,trans-Farnesyl diphosphate + Isopentenyl diphosphate <=> Diphosphate + Geranylgeranyl diphosphate (R02061, EC 2.5.1.29). Catalysed by geranylgeranyl diphosphate synthase, type III: qm.

## Reaction sequence 37
1. 1D-myo-Inositol 1,3,4-trisphosphate <=> 1D-myo-Inositol 1,3,4,6-tetrakisphosphate. ATP + 1D-myo-Inositol 1,3,4-trisphosphate <=> ADP + 1D-myo-Inositol 1,3,4,6-tetrakisphosphate (R03429, EC 2.7.1.159). Catalysed by inositol-1,3,4-trisphosphate 5/6-kinase / inositol-tetrakisphosphate 1-kinase: 107453142.
2. 1D-myo-Inositol 1,3,4,6-tetrakisphosphate <=> 1D-myo-Inositol 1,3,4,5,6-pentakisphosphate. ATP + 1D-myo-Inositol 1,3,4,6-tetrakisphosphate <=> ADP + 1D-myo-Inositol 1,3,4,5,6-pentakisphosphate (R03478, EC 2.7.1.140). Catalysed by inositol-polyphosphate multikinase: Ipk2 (107444393).
3. 1D-myo-Inositol 1,3,4,5,6-pentakisphosphate <=> Phytic acid. Phytic acid + ADP <=> 1D-myo-Inositol 1,3,4,5,6-pentakisphosphate + ATP (R05202, EC 2.7.1.158). Catalysed by inositol-pentakisphosphate 2-kinase: Ipk1 (107450832).

## Reaction sequence 38
1. (Gal)2 (GlcA)1 (Xyl)1 (Ser)1 <=> (Gal)2 (GalNAc)1 (GlcA)1 (Xyl)1 (Ser)1. UDP-N-acetyl-D-galactosamine + G00157 <=> UDP + G00158 (R05929, EC 2.4.1.174). Catalysed by chondroitin sulfate N-acetylgalactosaminyltransferase 1/2: 107443124, 107456076.
2. (Gal)2 (GalNAc)1 (GlcA)1 (Xyl)1 (Ser)1 <=> (Gal)2 (GalNAc)1 (GlcA)2 (Xyl)1 (Ser)1. UDP-D-glucuronate + G00158 <=> UDP + G00159 (R05931, EC 2.4.1.226). Catalysed by chondroitin sulfate synthase: Chsy (107454748).
3. (Gal)2 (GalNAc)1 (GlcA)2 (Xyl)1 (Ser)1 <=> (Gal)2 (GalNAc)2 (GlcA)2 (Xyl)1 (Ser)1. UDP-N-acetyl-D-galactosamine + G00159 <=> UDP + G00160 (R05932, EC 2.4.1.175). Catalysed by chondroitin sulfate synthase: Chsy.

## Reaction sequence 39
1. (Gal)2 (GlcA)1 (Xyl)1 (Ser)1 <=> (Gal)2 (GlcA)1 (GlcNAc)1 (Xyl)1 (Ser)1. UDP-N-acetyl-D-glucosamine + G00157 <=> UDP + G00162 (R05930, EC 2.4.1.223). Catalysed by alpha-1,4-N-acetylglucosaminyltransferase EXTL3: botv (107455291).
2. (Gal)2 (GlcA)1 (GlcNAc)1 (Xyl)1 (Ser)1 <=> (Gal)2 (GlcA)2 (GlcNAc)1 (Xyl)1 (Ser)1. UDP-D-glucuronate + G00162 <=> UDP + G00163 (R05935, EC 2.4.1.225). Catalysed by glucuronyl/N-acetylglucosaminyl transferase EXT1: ttv (107450714); glucuronyl/N-acetylglucosaminyl transferase EXT2: sotv (107437365).
3. (Gal)2 (GlcA)2 (GlcNAc)1 (Xyl)1 (Ser)1 <=> (Gal)2 (GlcA)2 (GlcNAc)2 (Xyl)1 (Ser)1. UDP-N-acetyl-D-glucosamine + G00163 <=> UDP + G00164 (R05936, EC 2.4.1.224). Catalysed by alpha-1,4-N-acetylglucosaminyltransferase EXTL3: botv.

## Reaction sequence 40
1. L-Glutamate <=> L-Glutamyl 5-phosphate. ATP + L-Glutamate <=> ADP + L-Glutamyl 5-phosphate (R00239, EC 2.7.2.11). Catalysed by delta-1-pyrroline-5-carboxylate synthetase: 107452038, P5CS (107455456).
2. L-Glutamyl 5-phosphate <=> L-Glutamate 5-semialdehyde. L-Glutamate 5-semialdehyde + Orthophosphate + NADP+ <=> L-Glutamyl 5-phosphate + NADPH + H+ (R03313, EC 1.2.1.41). Catalysed by delta-1-pyrroline-5-carboxylate synthetase: 107452038, P5CS.
3. L-Glutamate 5-semialdehyde <=> (S)-1-Pyrroline-5-carboxylate. L-Glutamate 5-semialdehyde <=> (S)-1-Pyrroline-5-carboxylate + H2O (R03314). Non-enzymatic.
4. (S)-1-Pyrroline-5-carboxylate <=> L-Proline. Reaction R01251 (107452833, 107452841), as in step 3 of reaction sequence 33.

## Reaction sequence 41
1. Triacylglycerol <=> 1,2-Diacyl-sn-glycerol. Triacylglycerol + H2O <=> 1,2-Diacyl-sn-glycerol + Fatty acid (R02250, EC 3.1.1.3). Catalysed by pancreatic triacylglycerol lipase: 107436120, 107437756, 107437758, 107437887, 107440138, 107440352, 107440353, 107440367, 107440396, 107441942, 107442122, 107442357, 107444536, 107445352, 107447451, 107448114, 107449004, 107450358, 107454325, 107455439, 110283434, 122270449, 122270658, 122271196, 122272025, 122272669.
2. 1,2-Diacyl-sn-glycerol <=> 1-Acylglycerol. 1,2-Diacyl-sn-glycerol + H2O <=> 1-Acylglycerol + Fatty acid (R02687, EC 3.1.1.3). Catalysed by pancreatic triacylglycerol lipase: 107436120, 107437756, 107437758, 107437887, 107440138, 107440352, 107440353, 107440367, 107440396, 107441942, 107442122, 107442357, 107444536, 107445352, 107447451, 107448114, 107449004, 107450358, 107454325, 107455439, 110283434, 122270449, 122270658, 122271196, 122272025, 122272669.
3. 1-Acylglycerol <=> Glycerol. 1-Acylglycerol + H2O <=> Glycerol + Fatty acid (R01351, EC 3.1.1.23). Catalysed by acylglycerol lipase: 107456643; abhydrolase domain-containing protein 16A: 107449893.

## Reaction sequence 42
1. Propanoyl-CoA <=> (S)-Methylmalonyl-CoA. ATP + Propanoyl-CoA + HCO3- <=> ADP + Orthophosphate + (S)-Methylmalonyl-CoA (R01859, EC 6.4.1.3). Catalysed by propionyl-CoA carboxylase alpha subunit: 107451473; propionyl-CoA carboxylase beta subunit: 107438842.
2. (S)-Methylmalonyl-CoA <=> (R)-Methylmalonyl-CoA. (R)-Methylmalonyl-CoA <=> (S)-Methylmalonyl-CoA (R02765, EC 5.1.99.1). Catalysed by methylmalonyl-CoA/ethylmalonyl-CoA epimerase: 107448903.
3. (R)-Methylmalonyl-CoA <=> Succinyl-CoA (R00833, EC 5.4.99.2). Catalysed by methylmalonyl-CoA mutase: 107447176.

## Reaction sequence 43
1. alpha-D-Glucose <=> alpha-D-Glucose 6-phosphate. Reaction R01786 (107436704, 107436868, 107439181, 107447593, 107450998), as in step 1 of reaction sequence 7.
2. alpha-D-Glucose 6-phosphate <=> D-Glucose 1-phosphate. D-Glucose 1-phosphate <=> alpha-D-Glucose 6-phosphate (R00959, EC 5.4.2.2). Catalysed by phosphoglucomutase: Pgm1 (107440952); phosphoglucomutase / phosphopentomutase: Pgm2a (107445219).
3. D-Glucose 1-phosphate <=> UDP-glucose. UTP + D-Glucose 1-phosphate <=> Diphosphate + UDP-glucose (R00289, EC 2.7.7.9). Catalysed by UTP--glucose-1-phosphate uridylyltransferase: UGP (107446318), 107452659.

## Reaction sequence 44
1. Choline <=> Choline phosphate. ATP + Choline <=> ADP + Choline phosphate (R01021, EC 2.7.1.32). Catalysed by choline/ethanolamine kinase: 107440480, 107443382, 107443383, 107443385, 107450148.
2. Choline phosphate <=> CDP-choline. CTP + Choline phosphate <=> Diphosphate + CDP-choline (R01890, EC 2.7.7.15). Catalysed by choline-phosphate cytidylyltransferase: 107443017.
3. CDP-choline <=> Phosphatidylcholine. CDP-choline + 1,2-Diacyl-sn-glycerol <=> CMP + Phosphatidylcholine (R01321, EC 2.7.8.2). Catalysed by choline/ethanolamine phosphotransferase: 107451718, 107453226.

## Reaction sequence 45
1. Ethanolamine <=> Ethanolamine phosphate. ATP + Ethanolamine <=> ADP + Ethanolamine phosphate (R01468, EC 2.7.1.82). Catalysed by ethanolamine kinase: eas (107453277); choline/ethanolamine kinase: 107440480, 107443382, 107443383, 107443385, 107450148.
2. Ethanolamine phosphate <=> CDP-ethanolamine. CTP + Ethanolamine phosphate <=> Diphosphate + CDP-ethanolamine (R02038, EC 2.7.7.14). Catalysed by ethanolamine-phosphate cytidylyltransferase: Pect (107439470).
3. CDP-ethanolamine <=> Phosphatidylethanolamine. CDP-ethanolamine + 1,2-Diacyl-sn-glycerol <=> CMP + Phosphatidylethanolamine (R02057, EC 2.7.8.1). Catalysed by ethanolaminephosphotransferase: 107455082; choline/ethanolamine phosphotransferase: 107451718, 107453226.

## Reaction sequence 46 (genes listed for only part of it)
1. D-Glucose 1-phosphate <=> UDP-glucose. Reaction R00289 (UGP, 107452659), as in step 3 of reaction sequence 43.
2. UDP-glucose <=> Amylose. UDP-glucose + Amylose <=> UDP + Amylose (R00292, EC 2.4.1.11). Catalysed by glycogen synthase: Glys (107438999); glycogenin: Gyg (107438476), 107440127.
3. From the substrate of step 1: D-Glucose 1-phosphate <=> ADP-glucose. Reaction R00948. No gene is listed for this step.
4. ADP-glucose <=> Amylose. Reaction R02421. No gene is listed for this step.
5. Amylose <=> Starch (R02110, EC 2.4.1.18). Catalysed by 1,4-alpha-glucan branching enzyme: AGBE (107451595).

## Reaction sequence 47
1. Octanoyl-[acp] <=> [Glycine cleavage system H]-N6-octanoyl-L-lysine. Octanoyl-[acp] + Glycine cleavage system H <=> [Glycine cleavage system H]-N6-octanoyl-L-lysine + Acyl-carrier protein (R12428, EC 2.3.1.181). Catalysed by lipoyl(octanoyl) transferase 2: Lipt2 (107442818).
2. [Glycine cleavage system H]-N6-octanoyl-L-lysine <=> Dihydrolipoylprotein. [Glycine cleavage system H]-N6-octanoyl-L-lysine + [Fe-S] cluster scaffold protein carrying a [4Fe-4S]2+ cluster + 2 S-Adenosyl-L-methionine + 2 Reduced [2Fe-2S] ferredoxin + 8 H+ <=> Dihydrolipoylprotein + [Fe-S] cluster scaffold protein + 2 Hydrogen sulfide + 4 Fe2+ + 2 L-Methionine + 2 5'-Deoxyadenosine + 2 Oxidized [2Fe-2S] ferredoxin (R12424, EC 2.8.1.8). Catalysed by lipoyl synthase: Las (107437288).
3. Dihydrolipoylprotein <=> Enzyme N6-(dihydrolipoyl)lysine. Dihydrolipoylprotein + Lipoyl-carrier protein E2 <=> Glycine cleavage system H + Enzyme N6-(dihydrolipoyl)lysine (R12432, EC 2.3.1.204). Catalysed by lipoyltransferase 1: Lipt1 (107437124).

## Reaction sequence 48
1. Betaine <=> N,N-Dimethylglycine. Betaine + L-Homocysteine <=> N,N-Dimethylglycine + L-Methionine (R02821, EC 2.1.1.5). Catalysed by betaine-homocysteine S-methyltransferase: 107451377.
2. N,N-Dimethylglycine <=> Sarcosine. N,N-Dimethylglycine + Tetrahydrofolate + Electron-transferring flavoprotein <=> Sarcosine + 5,10-Methylenetetrahydrofolate + Reduced electron-transferring flavoprotein (R01565, EC 1.5.8.4). Catalysed by dimethylglycine dehydrogenase: 107451370.
3. Sarcosine <=> Glycine. Sarcosine + Tetrahydrofolate + Electron-transferring flavoprotein <=> Glycine + 5,10-Methylenetetrahydrofolate + Reduced electron-transferring flavoprotein (R00611, EC 1.5.8.3). Catalysed by sarcosine dehydrogenase: Sardh (107449896).

## Reaction sequence 49
1. D-Mannose <=> D-Mannose 6-phosphate. ATP + D-Mannose <=> ADP + D-Mannose 6-phosphate (R01326, EC 2.7.1.1). Catalysed by hexokinase: 107436704, 107436868, 107439181, 107447593, 107450998.
2. D-Mannose 6-phosphate <=> D-Mannose 1-phosphate (R01818, EC 5.4.2.8). Catalysed by phosphomannomutase: 107444602, 107444617.
3. D-Mannose 1-phosphate <=> GDP-mannose. GTP + D-Mannose 1-phosphate <=> Diphosphate + GDP-mannose (R00885, EC 2.7.7.13). Catalysed by mannose-1-phosphate guanylyltransferase: Gmppa (107440912), Gmppb (107449741).

## Reaction sequence 50
1. L-Arginine <=> L-Ornithine. L-Arginine + H2O <=> L-Ornithine + Urea (R00551, EC 3.5.3.1). Catalysed by arginase: 107438008.
2. L-Ornithine <=> Putrescine. L-Ornithine <=> Putrescine + CO2 (R00670, EC 4.1.1.17). Catalysed by ornithine decarboxylase: 107445596, 107447073.

## Reaction sequence 51
1. L-Glutamate <=> gamma-L-Glutamyl-L-cysteine. ATP + L-Glutamate + L-Cysteine <=> ADP + Orthophosphate + gamma-L-Glutamyl-L-cysteine (R00894, EC 6.3.2.2). Catalysed by glutamate---cysteine ligase catalytic subunit: Gclc (107436590); glutamate---cysteine ligase regulatory subunit: Gclm (107438541).
2. gamma-L-Glutamyl-L-cysteine <=> Glutathione. ATP + gamma-L-Glutamyl-L-cysteine + Glycine <=> ADP + Orthophosphate + Glutathione (R00497, EC 6.3.2.3). Catalysed by glutathione synthase: 107442131.

## Reaction sequence 52
1. Sphingosine <=> Sphingosine 1-phosphate. Sphingosine + ATP <=> Sphingosine 1-phosphate + ADP (R01926, EC 2.7.1.91). Catalysed by sphingosine kinase: 107440148.
2. Sphingosine 1-phosphate <=> Ethanolamine phosphate. Sphingosine 1-phosphate <=> Ethanolamine phosphate + Hexadecenal (R06516, EC 4.1.2.27). Catalysed by sphinganine-1-phosphate aldolase: Sply (107455919).

## Reaction sequence 53
1. Starch <=> D-Glucose 1-phosphate. Starch + Orthophosphate <=> Amylose + D-Glucose 1-phosphate (R02111, EC 2.4.1.1). Catalysed by glycogen phosphorylase: 107444046, Glyp (107447337); glycogen debranching enzyme: 107444927.
2. D-Glucose 1-phosphate <=> D-Glucose 6-phosphate (R08639, EC 5.4.2.2). Catalysed by phosphoglucomutase: Pgm1.

## Reaction sequence 54
1. GDP-mannose <=> GDP-4-dehydro-6-deoxy-D-mannose. GDP-mannose <=> GDP-4-dehydro-6-deoxy-D-mannose + H2O (R00888, EC 4.2.1.47). Catalysed by GDPmannose 4,6-dehydratase: Gmd (107439246).
2. GDP-4-dehydro-6-deoxy-D-mannose <=> GDP-L-fucose. GDP-L-fucose + NADP+ <=> GDP-4-dehydro-6-deoxy-D-mannose + NADPH + H+ (R05692, EC 1.1.1.271). Catalysed by GDP-L-fucose synthase: Gmer (107453854).

## Reaction sequence 55
1. L-Fucose <=> L-Fucose 1-phosphate. ATP + L-Fucose <=> ADP + L-Fucose 1-phosphate (R03161, EC 2.7.1.52). Catalysed by fucokinase: 107443266.
2. L-Fucose 1-phosphate <=> GDP-L-fucose. GTP + L-Fucose 1-phosphate <=> Diphosphate + GDP-L-fucose (R01951, EC 2.7.7.30). Catalysed by fucose-1-phosphate guanylyltransferase: 107447390.

## Reaction sequence 56 (genes listed for only part of it)
1. L-Lysine <=> N6-(L-1,3-Dicarboxypropyl)-L-lysine. N6-(L-1,3-Dicarboxypropyl)-L-lysine + NADP+ + H2O <=> L-Lysine + 2-Oxoglutarate + NADPH + H+ (R00716, EC 1.5.1.8). Catalysed by alpha-aminoadipic semialdehyde synthase: LKRSDH (107451145).
2. N6-(L-1,3-Dicarboxypropyl)-L-lysine <=> L-2-Aminoadipate 6-semialdehyde. N6-(L-1,3-Dicarboxypropyl)-L-lysine + NAD+ + H2O <=> L-Glutamate + L-2-Aminoadipate 6-semialdehyde + NADH + H+ (R02313, EC 1.5.1.9). Catalysed by alpha-aminoadipic semialdehyde synthase: LKRSDH.
3. L-2-Aminoadipate 6-semialdehyde <=> L-2-Aminoadipate. L-2-Aminoadipate 6-semialdehyde + NAD+ + H2O <=> L-2-Aminoadipate + NADH + H+ (R03102, EC 1.2.1.31). Catalysed by aldehyde dehydrogenase family 7 member A1: Aldh7A1 (107453898). Alternatively: L-2-Aminoadipate 6-semialdehyde + NADP+ + H2O <=> L-2-Aminoadipate + NADPH + H+ (R03103, EC 1.2.1.31). Catalysed by aldehyde dehydrogenase family 7 member A1: Aldh7A1.
4. L-2-Aminoadipate <=> 2-Oxoadipate. Reaction R01939. No gene is listed for this step.
5. 2-Oxoadipate + Enzyme N6-(lipoyl)lysine => [Dihydrolipoyllysine-residue succinyltransferase] S-glutaryldihydrolipoyllysine. 2-Oxoadipate + Enzyme N6-(lipoyl)lysine <=> [Dihydrolipoyllysine-residue succinyltransferase] S-glutaryldihydrolipoyllysine + CO2 (R01940, EC 1.2.4.-). Catalysed by 2-oxoadipate dehydrogenase E1 component: 107447474. Alternatively: 2-Oxoadipate + Thiamin diphosphate <=> 4-Carboxy-1-hydroxybutyryl-ThPP + CO2 (R13166, EC 1.2.4.-). Catalysed by 2-oxoadipate dehydrogenase E1 component: 107447474. Then: 4-Carboxy-1-hydroxybutyryl-ThPP + Enzyme N6-(lipoyl)lysine <=> [Dihydrolipoyllysine-residue succinyltransferase] S-glutaryldihydrolipoyllysine + Thiamin diphosphate (R13167, EC 1.2.4.-). Catalysed by 2-oxoadipate dehydrogenase E1 component: 107447474.
6. [Dihydrolipoyllysine-residue succinyltransferase] S-glutaryldihydrolipoyllysine => Glutaryl-CoA. Glutaryl-CoA + Enzyme N6-(dihydrolipoyl)lysine <=> CoA + [Dihydrolipoyllysine-residue succinyltransferase] S-glutaryldihydrolipoyllysine (R02571, EC 2.3.1.61). Catalysed by 2-oxoglutarate dehydrogenase E2 component (dihydrolipoamide succinyltransferase): 107453761.
  Alternative to steps 5-6: 2-Oxoadipate <=> Glutaryl-CoA. 2-Oxoadipate + CoA + NAD+ <=> Glutaryl-CoA + CO2 + NADH + H+ (R01933, EC 1.2.1.-). Catalysed by dihydrolipoyl dehydrogenase: 107457298; 2-oxoglutarate dehydrogenase E2 component (dihydrolipoamide succinyltransferase): 107453761; 2-oxoadipate dehydrogenase E1 component: 107447474.
7. New starting compound: Enzyme N6-(dihydrolipoyl)lysine <=> Enzyme N6-(lipoyl)lysine. Reaction R07618 (107457298), as in step 6 of reaction sequence 5.
8. From the product of step 6: Glutaryl-CoA <=> Crotonoyl-CoA. Glutaryl-CoA + Electron-transferring flavoprotein <=> Crotonoyl-CoA + Reduced electron-transferring flavoprotein + CO2 (R02488, EC 1.3.8.6). Catalysed by glutaryl-CoA dehydrogenase: 107441985.
9. Crotonoyl-CoA <=> (S)-3-Hydroxybutanoyl-CoA. Reaction R03026 (107457312, Mtpalpha, 107437388), as in step 26 of reaction sequence 2.
10. (S)-3-Hydroxybutanoyl-CoA <=> Acetoacetyl-CoA. Reaction R01975 (107445456), as in step 27 of reaction sequence 2.

## Reaction sequence 57
1. 1-Phosphatidyl-D-myo-inositol <=> (GlcNAc)1 (Ino-P)1. UDP-N-acetyl-D-glucosamine + 1-Phosphatidyl-D-myo-inositol <=> UDP + G00143 (R05916, EC 2.4.1.198). Catalysed by phosphatidylinositol N-acetylglucosaminyltransferase subunit H: PIG-H (107453299); phosphatidylinositol N-acetylglucosaminyltransferase subunit C: PIG-C (107454546); phosphatidylinositol N-acetylglucosaminyltransferase subunit Q: PIG-Q (107452292).
2. (GlcNAc)1 (Ino-P)1 <=> (GlcN)1 (Ino-P)1. G00143 + H2O <=> G00144 + Acetate (R05917, EC 3.5.1.89). Catalysed by N-acetylglucosaminylphosphatidylinositol deacetylase: PIG-L (107439256).
3. (GlcN)1 (Ino-P)1 <=> (GlcN)1 (Ino(acyl)-P)1. G00144 + Palmitoyl-CoA <=> G00145 + CoA (R05918, EC 2.3.-.-). Catalysed by glucosaminylphosphatidylinositol acyltransferase: 107436481.
4. (GlcN)1 (Ino(acyl)-P)1 <=> (GlcN)1 (Ino(acyl)-P)1 (Man)1. Dolichyl phosphate D-mannose + G00145 <=> Dolichyl phosphate + G00146 (R05919, EC 2.4.1.-). Catalysed by GPI mannosyltransferase 1 subunit X: 107450486.
5. (GlcN)1 (Ino(acyl)-P)1 (Man)1 <=> (GlcN)1 (Ino(acyl)-P)1 (Man)2. G00146 + Dolichyl phosphate D-mannose <=> G13128 + Dolichyl phosphate (R12350, EC 2.4.1.-). Catalysed by GPI mannosyltransferase 2: PIG-V (107441578).
6. (GlcN)1 (Ino(acyl)-P)1 (Man)2 <=> (GlcN)1 (Ino(acyl)-P)1 (Man)2 (EtN)1 (P)1. G13128 + Phosphatidylethanolamine <=> G00148 + 1,2-Diacyl-sn-glycerol (R12351, EC 2.7.-.-). Catalysed by GPI ethanolamine phosphate transferase 1: 107441714.
7. (GlcN)1 (Ino(acyl)-P)1 (Man)2 (EtN)1 (P)1 <=> (GlcN)1 (Ino(acyl)-P)1 (Man)3 (EtN)1 (P)1. Dolichyl phosphate D-mannose + G00148 <=> Dolichyl phosphate + G00149 (R05922, EC 2.4.1.-). Catalysed by GPI mannosyltransferase 3: PIG-B (107439346).
8. (GlcN)1 (Ino(acyl)-P)1 (Man)3 (EtN)1 (P)1 <=> (GlcN)1 (Ino(acyl)-P)1 (Man)3 (EtN)2 (P)2. Phosphatidylethanolamine + G00149 <=> 1,2-Diacyl-sn-glycerol + G13044 (R08107, EC 2.7.-.-). Catalysed by GPI ethanolamine phosphate transferase 2/3 subunit F: PIG-F (107452444); GPI ethanolamine phosphate transferase 3 subunit O: 107447813.
9. (GlcN)1 (Ino(acyl)-P)1 (Man)3 (EtN)2 (P)2 <=> (GlcN)1 (Ino(acyl)-P)1 (Man)3 (EtN)3 (P)3. Phosphatidylethanolamine + G13044 <=> 1,2-Diacyl-sn-glycerol + G13152 (R12702, EC 2.7.-.-). Catalysed by GPI ethanolamine phosphate transferase 2/3 subunit F: PIG-F; ethanolamine phosphate transferase 2 subunit G: PIG-G (107446776).

## Reaction sequence 58 (genes listed for only part of it)
1. D-Ribulose 1,5-bisphosphate <=> 2-Phosphoglycolate + 3-Phospho-D-glycerate. Reaction R03140. No gene is listed for this step.
2. 2-Phosphoglycolate <=> Glycolate. 2-Phosphoglycolate + H2O <=> Glycolate + Orthophosphate (R01334, EC 3.1.3.18). Catalysed by phosphoglycolate phosphatase: 107439612.
3. Glycolate + Oxygen <=> Glyoxylate + Hydrogen peroxide (R00475, EC 1.1.3.15). Catalysed by (S)-2-hydroxy-acid oxidase: 107437140, 107448043, 107448446, 107454671, 107454672, 107457136, 110281909, 122269695.
4. Hydrogen peroxide => Oxygen. 2 Hydrogen peroxide <=> Oxygen + 2 H2O (R00009, EC 1.11.1.6). Catalysed by catalase: Cat (107457466).
5. From the product of step 3: Glyoxylate + L-Glutamate <=> 2-Oxoglutarate + Glycine. Glycine + 2-Oxoglutarate <=> Glyoxylate + L-Glutamate (R00372, EC 2.6.1.44). Catalysed by alanine-glyoxylate transaminase / (R)-3-amino-2-methylpropionate-pyruvate transaminase: 107439021; alanine-glyoxylate transaminase / serine-glyoxylate transaminase / serine-pyruvate transaminase: Agxt (107442981).
  Alternative to step 5: Glyoxylate <=> Glycine. L-Alanine + Glyoxylate <=> Pyruvate + Glycine (R00369, EC 2.6.1.44). Catalysed by alanine-glyoxylate transaminase / (R)-3-amino-2-methylpropionate-pyruvate transaminase: 107439021; alanine-glyoxylate transaminase / serine-glyoxylate transaminase / serine-pyruvate transaminase: Agxt.
6. Glycine <=> L-Serine. 5,10-Methylenetetrahydrofolate + Glycine + H2O <=> Tetrahydrofolate + L-Serine (R00945, EC 2.1.2.1). Catalysed by glycine hydroxymethyltransferase: Shmt (107443320), 107456714.
7. L-Serine + Glyoxylate <=> Hydroxypyruvate + Glycine (R00588, EC 2.6.1.45). Catalysed by alanine-glyoxylate transaminase / serine-glyoxylate transaminase / serine-pyruvate transaminase: Agxt.
8. Hydroxypyruvate <=> D-Glycerate. D-Glycerate + NAD+ <=> Hydroxypyruvate + NADH + H+ (R01388, EC 1.1.1.81). Catalysed by glyoxylate/hydroxypyruvate reductase: 107439963, 107442825, 107442829, 107443453, 107454553. Alternatively: D-Glycerate + NADP+ <=> Hydroxypyruvate + NADPH + H+ (R01392, EC 1.1.1.79, 1.1.1.81). Catalysed by glyoxylate/hydroxypyruvate reductase: 107439963, 107442825, 107442829, 107443453, 107454553.
9. D-Glycerate <=> 3-Phospho-D-glycerate. Reaction R01514. No gene is listed for this step.
10. From the product of step 7: Glycine <=> Ammonia. Glycine + Tetrahydrofolate + NAD+ <=> 5,10-Methylenetetrahydrofolate + Ammonia + CO2 + NADH + H+ (R01221, EC 1.4.1.27). Catalysed by glycine cleavage system P protein (glycine dehydrogenase): 107445969; dihydrolipoyl dehydrogenase: 107457298; glycine cleavage system H protein: ppl (107442132).

## Reaction sequence 59 (genes listed for only part of it)
1. GTP <=> Formamidopyrimidine nucleoside triphosphate. Reaction R00428 (Pu), as in step 1 of reaction sequence 15.
2. Formamidopyrimidine nucleoside triphosphate <=> 2,5-Diaminopyrimidine nucleoside triphosphate. Reaction R05046 (Pu), as in step 2 of reaction sequence 15.
3. 2,5-Diaminopyrimidine nucleoside triphosphate <=> 2,5-Diamino-6-(5'-triphosphoryl-3',4'-trihydroxy-2'-oxopentyl)-amino-4-oxopyrimidine. Reaction R05048 (Pu), as in step 3 of reaction sequence 15.
4. 2,5-Diamino-6-(5'-triphosphoryl-3',4'-trihydroxy-2'-oxopentyl)-amino-4-oxopyrimidine <=> 7,8-Dihydroneopterin 3'-triphosphate. Reaction R04639 (Pu), as in step 4 of reaction sequence 15.
5. 7,8-Dihydroneopterin 3'-triphosphate <=> Dihydroneopterin phosphate. Reaction R04638. No gene is listed for this step.
6. Dihydroneopterin phosphate <=> 7,8-Dihydroneopterin. Reaction R04621. No gene is listed for this step.
  Alternative to steps 5-6: 7,8-Dihydroneopterin 3'-triphosphate <=> 7,8-Dihydroneopterin. 7,8-Dihydroneopterin 3'-triphosphate + 3 H2O <=> 7,8-Dihydroneopterin + 3 Orthophosphate (R04620, EC 3.1.3.1). Catalysed by alkaline phosphatase: 107438694, 107441911, 107441958, 107447662, 107454222, 107457235, 110282386.
7. 7,8-Dihydroneopterin <=> 6-(Hydroxymethyl)-7,8-dihydropterin. Reaction R03504. No gene is listed for this step.
8. 6-(Hydroxymethyl)-7,8-dihydropterin <=> 6-Hydroxymethyl-7,8-dihydropterin diphosphate. Reaction R03503. No gene is listed for this step.
9. From the product of step 7: 6-(Hydroxymethyl)-7,8-dihydropterin <=> Dihydropteroate. Reaction R03066. No gene is listed for this step.
10. From the product of step 8: 6-Hydroxymethyl-7,8-dihydropterin diphosphate <=> Dihydropteroate. Reaction R03067. No gene is listed for this step.
11. Dihydropteroate <=> Dihydrofolate. ATP + Dihydropteroate + L-Glutamate <=> ADP + Orthophosphate + Dihydrofolate (R02237, EC 6.3.2.17). Catalysed by folylpolyglutamate synthase: 107457013.
12. Dihydrofolate <=> Tetrahydrofolate. Tetrahydrofolate + NAD+ <=> Dihydrofolate + NADH + H+ (R00936, EC 1.5.1.3). Catalysed by dihydrofolate reductase: Dhfr (107452713). Alternatively: Tetrahydrofolate + NADP+ <=> Dihydrofolate + NADPH + H+ (R00939, EC 1.5.1.3). Catalysed by dihydrofolate reductase: Dhfr.

## Reaction sequence 60
1. L-Leucine <=> 4-Methyl-2-oxopentanoate. L-Leucine + 2-Oxoglutarate <=> 4-Methyl-2-oxopentanoate + L-Glutamate (R01090, EC 2.6.1.42). Catalysed by branched-chain amino acid aminotransferase: 107448791, Bcat (107450097).

This pathway is Metabolic pathways - Parasteatoda tepidariorum (common house spider).
KEGG pathway ptep01100
